SRR9206077.asm1 (Gibbons-Lab/2021_microbiome_course_data): Transport, extracellular
Organism: an organism or community that the file does not name
43 reactions and 30 genes.
The model file names no subsystems; reactions are grouped by the subsystem or pathway that their identifiers have in BiGG, VMH, KEGG or MetaCyc, so a group may be only a fragment of its pathway.

- L Arabinitol [extracellular space] ⇌ L Arabinitol [cytosol]. L arabinitol transport via passive diffusion, no gene assigned. MetaNetX MNXR95190.
- Acetaldehyde [extracellular space] ⇌ Acetaldehyde [cytosol]. Acetaldehyde reversible transport, spontaneous (no gene). MetaNetX MNXR95212.
- N-Acetyl-L-glutamate [cytosol] ⇌ N-Acetyl-L-glutamate [extracellular space]. Transport of N-Acetyl-L-Glutamate, Diffusion, no gene assigned.
- L-Alanine [extracellular space] + H+ [extracellular space] → L-Alanine [cytosol] + H+ [cytosol]. L alanine reversible transport via proton symport, encoded by k141_121_29. Rhea 29443, 29444; MetaNetX MNXR95704.
- L-Alanine [extracellular space] + Sodium [extracellular space] → L-Alanine [cytosol] + Sodium [cytosol]. Alanine-Sodium symporter, encoded by k141_121_29 or k141_94_139. Rhea 29283, 29284; MetaNetX MNXR95692.
- L-Asparagine [extracellular space] + Sodium [extracellular space] → L-Asparagine [cytosol] + Sodium [cytosol]. L-asparagine transport in via sodium symport, encoded by k141_94_139. MetaNetX MNXR96057.
- Benzoate [extracellular space] ⇌ Benzoate [cytosol]. Benzoate transport (diffusion), spontaneous (no gene). Rhea 32811, 32812; MetaNetX MNXR96370.
- ATP [cytosol] + 2 Calcium [cytosol] + H2O [cytosol] → ADP [cytosol] + 2 Calcium [extracellular space] + H+ [extracellular space] + Phosphate [cytosol]. CAATPS, encoded by k141_40_26. MetaNetX MNXR96438.
- CO2 [extracellular space] ⇌ CO2 [cytosol]. CO2 transporter via diffusion, spontaneous (no gene). MetaNetX MNXR96810.
- ATP [cytosol] + Deoxyribose [extracellular space] + H2O [cytosol] → ADP [cytosol] + Deoxyribose [cytosol] + H+ [cytosol] + Phosphate [cytosol]. Deoxyribose transport via ABC system, encoded by k141_110_11. MetaNetX MNXR97782.
- H+ [extracellular space] + D-Lactate [extracellular space] → H+ [cytosol] + D-Lactate [cytosol]. D lactate transport via proton symport, encoded by k141_82_47. MetaNetX MNXR97838.
- Fe2+ [extracellular space] → Fe2+ [cytosol]. Iron  II  transport, encoded by k141_110_2 or k141_121_38 or k141_127_130 or k141_97_19. Rhea 28486, 28487; MetaNetX MNXR99505.
- Glycolaldehyde [extracellular space] ⇌ Glycolaldehyde [cytosol]. Glycoaldehydye reversible transport, no gene assigned. MetaNetX MNXR100061.
- D-Glucose [extracellular space] + H+ [extracellular space] → D-Glucose [cytosol] + H+ [cytosol]. D-glucose transport in via proton symport, encoded by k141_75_71 or k141_94_115. MetaNetX MNXR100238.
- D-Glyceraldehyde [extracellular space] ⇌ D-Glyceraldehyde [cytosol]. Glyceraldehyde facilitated diffusion, encoded by k141_101_5. MetaNetX MNXR100311.
- Glycolate [extracellular space] ⇌ Glycolate [cytosol]. Glycolate transport via diffusion, no gene assigned. Rhea 29447, 29448; MetaNetX MNXR100333.
- Glycolate [extracellular space] + H+ [extracellular space] → Glycolate [cytosol] + H+ [cytosol]. Glycolate transport via proton symport, reversible, encoded by k141_82_47. Rhea 29411, 29412; MetaNetX MNXR100334.
- Glycerol [cytosol] ⇌ Glycerol [extracellular space]. Glycerol transport via channel, encoded by k141_101_5. Rhea 29675, 29676; MetaNetX MNXR100343.
- Glycine [extracellular space] + H+ [extracellular space] → Glycine [cytosol] + H+ [cytosol]. Glycine reversible transport via proton symport, encoded by k141_121_29. Rhea 28899, 28900; MetaNetX MNXR100368.
- Glycine [extracellular space] + Sodium [extracellular space] → Glycine [cytosol] + Sodium [cytosol]. Glycine transport via sodium symport, encoded by k141_94_139. MetaNetX MNXR100351.
- Guanine [extracellular space] ⇌ Guanine [cytosol]. Guanine transport, encoded by k141_43_119. MetaNetX MNXR100465.
- H2O [extracellular space] ⇌ H2O [cytosol]. H2O transport via diffusion, encoded by k141_101_5 or k141_56_37 or k141_75_71 (can also be spontaneous). Rhea 29667, 29668; MetaNetX MNXR98641.
- H+ [extracellular space] + Potassium [extracellular space] → H+ [cytosol] + Potassium [cytosol]. Potassium reversible transport  via proton symport, encoded by k141_11_3 or (k141_11_3 and k141_51_38). Rhea 28490, 28491; MetaNetX MNXR100951.
- H+ [extracellular space] + Lactose [extracellular space] → H+ [cytosol] + Lactose [cytosol]. Lactose transport via proton symport, no gene assigned. Rhea 28867, 28868; MetaNetX MNXR101025.
- H+ [extracellular space] + L-Lactate [extracellular space] → H+ [cytosol] + L-Lactate [cytosol]. L lactate reversible transport via proton symport, encoded by k141_82_47. Rhea 29415, 29416; MetaNetX MNXR101277.
- H+ [extracellular space] + D-Mannose [extracellular space] → H+ [cytosol] + D-Mannose [cytosol]. D mannose transport in via proton symport, encoded by k141_132_120 or k141_8_31. MetaNetX MNXR101403.
- Sodium [extracellular space] → Sodium [cytosol]. Sodium transport (uniport), encoded by k141_75_58 or k141_75_71. Rhea 34963, 34964; MetaNetX MNXR101804.
- H+ [extracellular space] + Sodium [cytosol] → H+ [cytosol] + Sodium [extracellular space]. Sodium proton antiporter  HNA is 11, encoded by k141_101_64 or k141_116_52 or k141_149_7 or k141_162_59. Rhea 29419, 29420; MetaNetX MNXR101803.
- Ammonium [extracellular space] ⇌ Ammonium [cytosol]. Ammonia reversible transport, encoded by k141_51_33. Rhea 28747, 28748; MetaNetX MNXR101950.
- Nitric oxide [extracellular space] ⇌ Nitric oxide [cytosol]. NO transport (diffusion), no gene assigned. MetaNetX MNXR101998.
- Octadecenoate (n-C18:1) [extracellular space] ⇌ Octadecenoate (n-C18:1) [cytosol]. Octadecenoate  n C181  transport in via uniport, no gene assigned. Rhea 33655, 33656; MetaNetX MNXR99110.
- Phenylacetaldehyde [cytosol] ⇌ Phenylacetaldehyde [extracellular space]. Phenylacetaldehyde transport  extracellular, no gene assigned. MetaNetX MNXR102312.
- Protoheme [extracellular space] ⇌ Protoheme [cytosol]. Heme transport, no gene assigned. MetaNetX MNXR102625.
- H+ [extracellular space] + Phosphate [extracellular space] → H+ [cytosol] + Phosphate [cytosol]. Phosphate reversible transport via symport, encoded by k141_11_34 or k141_28_9. Rhea 29939, 29940; MetaNetX MNXR102872.
- H+ [extracellular space] + L-Proline [extracellular space] → H+ [cytosol] + L-Proline [cytosol]. L proline reversible transport via proton symport, encoded by k141_101_89. Rhea 28963, 28964; MetaNetX MNXR103211.
- Sodium [extracellular space] + L-Proline [extracellular space] → Sodium [cytosol] + L-Proline [cytosol]. Na+/Proline-L symporter, encoded by k141_75_58. Rhea 28967, 28968; MetaNetX MNXR103197.
- Ornithine [cytosol] + Putrescine [extracellular space] ⇌ Ornithine [extracellular space] + Putrescine [cytosol]. Putrescine/ornithine antiporter, no gene assigned. Rhea 28827, 28828; MetaNetX MNXR103336.
- H+ [extracellular space] + Spermidine [cytosol] → H+ [cytosol] + Spermidine [extracellular space]. Spermidine transport in via proton antiport, no gene assigned. Rhea 28735, 28736; MetaNetX MNXR104497.
- H+ [extracellular space] + Succinate [extracellular space] → H+ [cytosol] + Succinate [cytosol]. Succinate transport via proton symport, encoded by k141_67_7. MetaNetX MNXR104622.
- Thymine [extracellular space] ⇌ Thymine [cytosol]. Thymine reversible transport via facilated diffusion, encoded by k141_43_119. MetaNetX MNXR104853.
- Uracil [extracellular space] ⇌ Uracil [cytosol]. Uracil transport via facilated diffusion, encoded by k141_30_45 or k141_43_119. Rhea 27318, 27319; MetaNetX MNXR105147.
- Urea [extracellular space] ⇌ Urea [cytosol]. Urea transport via facilitate diffusion, encoded by k141_101_5 or k141_75_58 or k141_75_71. Rhea 32799, 32800; MetaNetX MNXR105156.
- D-Xylose [extracellular space] ⇌ D-Xylose [cytosol]. D xylose reversible transport, encoded by k141_43_283. MetaNetX MNXR105270.